Path2Models BMID000000142494: Linoleic acid metabolism
Organism: Neisseria meningitidis serogroup B (strain M01-240355)
1 reaction and 1 gene.
The model assigns no subsystems; reactions are grouped by the KEGG pathway of their KEGG reaction, so a group may be only a fragment of its pathway. Arrows are two-way because the pipeline did not curate directions.

1. Phosphatidylcholine 2-acylhydrolase, EC 3.1.1.4
   linoleate + 1-acylglycerophosphocholine <=> a 1,2-diacyl-sn-glycero-3-phosphocholine + H2O  (intracellular)
   Genes: NMBM01240355_0472